AGORA2 Shigella flexneri 6603 63, a genome-scale metabolic model of Shigella flexneri 6603 63: subsystems with one or two reactions

Carbon fixation pathways in prokaryotes
1. 3-Hydroxypropionyl-CoA hydro-lyase (3HPCOAHL)
   3-hydroxypropanoyl-CoA(4-) <=> H2O + acryloyl-CoA(4-)  (cytosol)
   Genes: BD04_RS14050 or BD04_RS20250

Beta-alanine metabolism
1. Aminobutyraldehyde Dehydrogenase (ABUTD), EC 1.2.1.-, 1.2.1.19, 1.2.1.3
   4-Aminobutanal + H2O + NAD+ => 4-Aminobutanoate + 2 H+ + NADH  (cytosol)
   Genes: BD04_RS22080
2. Aspartate 1-Decarboxylase (ASP1DC), EC 4.1.1.11, 4.1.1.15
   L-aspartate + H+ => beta-alanine + CO2  (cytosol)
   Genes: 766161.3.121.peg

Aminobenzoate degradation
1. Acylamide aminohydrolase (BZAMAH), EC 3.5.1.4
   Benzamide + H2O => benzoate + Ammonium  (cytosol)
   Genes: BD04_RS01695

Transport, extracellular
1. Benzamide diffusion extracellular to periplasm (BZAMtex)
   Benzamide [extracellular space] <=> Benzamide [periplasm]

Biosynthesis of siderophore group nonribosomal peptides
1. isochorismatase (ICHORT), EC 3.3.2.1
   H2O + Isochorismate => 2,3-Dihydro-2,3-dihydroxybenzoate + Pyruvate  (cytosol)
   Genes: BD04_RS03215
2. 2,3-dihydro-2,3-dihydroxybenzoate dehydrogenase (DHBD), EC 1.3.1.28
   2,3-Dihydro-2,3-dihydroxybenzoate + NAD+ <=> 2,3-Dihydroxybenzoate + H+ + NADH  (cytosol)
   Genes: BD04_RS03220

Nucleotide sugar metabolism
1. Glucose-1-Phosphate Thymidylyltransferase (G1PTT), EC 2.7.7.24
   dTTP + D-Glucose 1-phosphate + H+ => dTDP-glucose(2-) + Diphosphate  (cytosol)
   Genes: BD04_RS20575 or BD04_RS12400
2. DTDPglucose 4, 6-Dehydratase (TDPGDH), EC 4.2.1.46
   dTDP-glucose(2-) => dTDP-4-dehydro-6-deoxy-alpha-D-glucose(2-) + H2O  (cytosol)
   Genes: BD04_RS20580

tRNA Charging
1. glutamyl-tRNA reductase (GLUTRR), EC 1.2.1.70
   L-Glutamyl-tRNA(Glu) + H+ + NADPH => L-Glutamate 1-semialdehyde + NADP+ + tRNA (Glu)  (cytosol)
   Genes: BD04_RS07400
2. Glutamyl-tRNA synthetase (GLUTRS), EC 6.1.1.17
   ATP + L-glutamate + tRNA (Glu) => AMP + L-Glutamyl-tRNA(Glu) + Diphosphate  (cytosol)
   Genes: BD04_RS14300

Miscellaneous
1. Carboxylic Acid Dissociation (H2CO3D), EC 4.2.1.1
   CO2 + H2O <=> H+ + Bicarbonate  (cytosol)
   Genes: BD04_RS00660

Squalene and cholesterol synthesis
1. Isopentenyl-Diphosphate D-Isomerase (IPDDI), EC 5.3.3.2
   Isopentenyl diphosphate <=> Dimethylallyl diphosphate  (cytosol)
   Genes: BD04_RS16675

Oxidative phosphorylation
1. Inorganic Diphosphatase (PPA), EC 3.6.1.1
   H2O + Diphosphate => H+ + 2 phosphate  (cytosol)
   Genes: BD04_RS24050

Lipoate metabolism
1. RE1944 (RE1944C), EC 2.3.1.65
   ATP + Lipoate <=> lipoyl-AMP(1-) + Diphosphate  (cytosol)
   Genes: BD04_RS24905 or BD04_RS24895 or BD04_RS24900

Selenoamino acid metabolism
1. Selenophosphate Synthase (SELNPS), EC 2.7.9.3
   ATP + H2O + Selenide => AMP + phosphate + Selenophosphate  (cytosol)
   Genes: BD04_RS09005

Unassigned
1. Isocitrate:NADP+ Oxidoreductase (Decarboxylating) Ec:1.1.1.42 (r0422)
   Isocitrate + NADP+ <=> oxalatosuccinate(3-) + H+ + NADPH  (cytosol)
   Genes: BD04_RS07065
2. Oxalosuccinate:NADP+ Oxidoreductase (Decarboxylating) Ec:1.1.1.42 (r0082)
   oxalatosuccinate(3-) + H+ => 2-Oxoglutarate + CO2  (cytosol)
   Genes: BD04_RS07065